Cofactor and Prosthetic Group Biosynthesis in an organism or community that the file does not name
Subsystem of CH8-bin.7 (IdunBurgos/Enrichment_cultures_GEM_analysis), a genome-scale metabolic model of an organism or community that the file does not name. It holds 50 reactions and 20 genes.
The model file names no subsystems; reactions are grouped by the subsystem or pathway that their identifiers have in BiGG, VMH, KEGG or MetaCyc, so a group may be only a fragment of its pathway.

1. 4-aminobenzoate synthase, EC 4.1.3.38
   4-amino-4-deoxychorismate → 4-Aminobenzoate + H+ + Pyruvate  (cytosol)

2. 1-deoxy-D-xylulose 5-phosphate synthase, EC 2.2.1.7
   Glyceraldehyde 3-phosphate + H+ + Pyruvate → CO2 + 1-deoxy-D-xylulose 5-phosphate  (cytosol)
   Genes: gene1213

3. 1-deoxy-D-xylulose reductoisomerase, EC 1.1.1.267
   1-deoxy-D-xylulose 5-phosphate + H+ + NADPH → 2-C-methyl-D-erythritol 4-phosphate + NADP+  (cytosol)
   Genes: gene792

4. 2-C-methyl-D-erythritol 4-phosphate cytidylyltransferase, EC 2.7.7.60
   2-C-methyl-D-erythritol 4-phosphate + CTP + H+ → 4-(cytidine 5'-diphospho)-2-C-methyl-D-erythritol + Diphosphate  (cytosol)
   Genes: gene45

5. 4-(cytidine 5'-diphospho)-2-C-methyl-D-erythritol kinase, EC 2.7.1.148
   4-(cytidine 5'-diphospho)-2-C-methyl-D-erythritol + ATP → 2-phospho-4-(cytidine 5'-diphospho)-2-C-methyl-D-erythritol + ADP + H+  (cytosol)
   Genes: gene503

6. 2-C-methyl-D-erythritol 2,4-cyclodiphosphate synthase, EC 4.6.1.12
   2-phospho-4-(cytidine 5'-diphospho)-2-C-methyl-D-erythritol → 2-C-methyl-D-erythritol 2,4-cyclodiphosphate + CMP  (cytosol)
   Genes: gene60

7. 2C-methyl-D-erythritol 2,4 cyclodiphosphate dehydratase
   2-C-methyl-D-erythritol 2,4-cyclodiphosphate + NADH → 1-hydroxy-2-methyl-2-(E)-butenyl 4-diphosphate + H2O + NAD+  (cytosol)
   Genes: gene1241

8. 1-hydroxy-2-methyl-2-(E)-butenyl 4-diphosphate reductase (dmpp), EC 1.17.1.2
   1-hydroxy-2-methyl-2-(E)-butenyl 4-diphosphate + H+ + NADH → Dimethylallyl diphosphate + H2O + NAD+  (cytosol)
   Genes: gene1243

9. Dimethylallyltranstransferase, EC 2.5.1.1
   Dimethylallyl diphosphate + Isopentenyl diphosphate → Geranyl diphosphate + Diphosphate  (cytosol)

10. Geranyltranstransferase, EC 2.5.1.10
   Geranyl diphosphate + Isopentenyl diphosphate → Farnesyl diphosphate + Diphosphate  (cytosol)

11. Octaprenyl pyrophosphate synthase, EC 2.5.1.90
   Farnesyl diphosphate + 5 Isopentenyl diphosphate → All-trans-Octaprenyl diphosphate + 5 Diphosphate  (cytosol)

12. Undecaprenyl diphosphate synthase, EC 2.5.1.31
   Farnesyl diphosphate + 8 Isopentenyl diphosphate + H+ → 8 Diphosphate + Undecaprenyl diphosphate  (cytosol)
   Genes: gene790

13. 1-hydroxy-2-methyl-2-(E)-butenyl 4-diphosphate reductase (ipdp), EC 1.17.1.2
   1-hydroxy-2-methyl-2-(E)-butenyl 4-diphosphate + H+ + NADH → H2O + Isopentenyl diphosphate + NAD+  (cytosol)
   Genes: gene1243

14. Dihydrofolate synthase, EC 6.3.2.12, 6.3.2.17
   ATP + Dihydropteroate + L-Glutamate → ADP + 7,8-Dihydrofolate + H+ + Phosphate  (cytosol)

15. GDP diphosphokinase, EC 2.7.6.5
   ATP + GDP → AMP + H+ + Guanosine 3',5'-bis(diphosphate)  (cytosol)
   Genes: gene1205

16. Guanosine-3',5'-bis(diphosphate) 3'-diphosphatase, EC 3.1.7.2
   H2O + Guanosine 3',5'-bis(diphosphate) → GDP + Diphosphate  (cytosol)
   Genes: gene1205

17. Glutathione oxidoreductase, EC 1.8.1.7
   Oxidized glutathione + H+ + NADPH ⇌ 2 Reduced glutathione + NADP+  (cytosol)

18. GTP cyclohydrolase I, EC 3.5.4.16
   GTP + H2O → 2-Amino-4-hydroxy-6-(erythro-1,2,3-trihydroxypropyl)dihydropteridine triphosphate + Formate + H+  (cytosol)

19. GTP diphosphokinase, EC 2.7.6.5
   ATP + GTP → AMP + Guanosine 3'-diphosphate 5'-triphosphate + H+  (cytosol)
   Genes: gene1205

20. Guanosine 3'-diphosphate 5'-triphosphate 3'-diphosphatase, EC 3.1.7.2
   Guanosine 3'-diphosphate 5'-triphosphate + H2O → GTP + Diphosphate  (cytosol)

21. Hydroxymethylpyrimidine kinase (ATP), EC 2.7.1.49
   4-Amino-5-hydroxymethyl-2-methylpyrimidine + ATP → 4-Amino-2-methyl-5-phosphomethylpyrimidine + ADP + H+  (cytosol)

22. Phosphomethylpyrimidine kinase, EC 2.7.4.7
   4-Amino-2-methyl-5-phosphomethylpyrimidine + ATP → 2-Methyl-4-amino-5-hydroxymethylpyrimidine diphosphate + ADP  (cytosol)

23. Thiamine-phosphate diphosphorylase, EC 2.5.1.3
   2-Methyl-4-amino-5-hydroxymethylpyrimidine diphosphate + 4-Methyl-5-(2-phosphoethyl)-thiazole + H+ → Diphosphate + Thiamin monophosphate  (cytosol)

24. Thiamine-phosphate kinase, EC 2.7.4.16
   ATP + Thiamin monophosphate → ADP + Thiamine diphosphate  (cytosol)

25. L threonine kinase, EC 2.7.1.177
   ATP + L-Threonine → ADP + H+ + L-Threonine O-3-phosphate  (cytosol)
   Genes: gene1001

26. NAD kinase, EC 2.7.1.23
   ATP + NAD+ → ADP + H+ + NADP+  (cytosol)
   Genes: gene16

27. NADP phosphatase, EC 3.1.3.-, 3.1.3.1, 3.1.3.2
   H2O + NADP+ → NAD+ + Phosphate  (cytosol)

28. NAD synthase (nh3), EC 6.3.1.5, 6.3.5.1
   ATP + Deamino-NAD+ + Ammonium → AMP + H+ + NAD+ + Diphosphate  (cytosol)
   Genes: gene1291

29. NMN nucleosidase, EC 3.2.2.14
   H2O + NMN → H+ + Nicotinamide + Alpha-D-Ribose 5-phosphate  (cytosol)

30. Nicotinamidase, EC 3.5.1.19
   H2O + Nicotinamide → Nicotinate + Ammonium  (cytosol)
   Genes: gene216

31. Naphthoate synthase, EC 4.1.3.36
   O-Succinylbenzoyl-CoA → CoA + 1,4-Dihydroxy-2-naphthoate  (cytosol)

32. Pantothenate kinase, EC 2.7.1.33
   ATP + (R)-Pantothenate → D-4'-Phosphopantothenate + ADP + H+  (cytosol)
   Genes: gene985

33. Porphobilinogen synthase, EC 4.2.1.24
   2 5-Amino-4-oxopentanoate → 2 H2O + H+ + Porphobilinogen  (cytosol)

34. Hydroxymethylbilane synthase, EC 2.5.1.61, 4.3.1.8
   H2O + 4 Porphobilinogen → Hydroxymethylbilane + 4 Ammonium  (cytosol)

35. Uroporphyrinogen-III synthase, EC 4.2.1.75
   Hydroxymethylbilane → H2O + Uroporphyrinogen III  (cytosol)

36. Uroporphyrinogen decarboxylase (uroporphyrinogen III), EC 4.1.1.37
   4 H+ + Uroporphyrinogen III → 4 CO2 + Coproporphyrinogen III  (cytosol)

37. Coproporphyrinogen oxidase (O2 required), EC 1.3.3.3
   Coproporphyrinogen III + 2 H+ + O2 → 2 CO2 + 2 H2O + Protoporphyrinogen IX  (cytosol)
   Genes: gene1265

38. Protoporphyrinogen oxidase (aerobic), EC 1.3.3.4
   1.5 O2 + Protoporphyrinogen IX → 3 H2O + Protoporphyrin  (cytosol)
   Genes: gene289

39. Phosphopantothenoylcysteine decarboxylase, EC 4.1.1.36
   N-((R)-4-Phosphopantothenoyl)-L-cysteine + H+ → CO2 + Pantetheine 4'-phosphate  (cytosol)

40. Pantetheine-phosphate adenylyltransferase, EC 2.7.7.3
   ATP + H+ + Pantetheine 4'-phosphate → Dephospho-CoA + Diphosphate  (cytosol)
   Genes: gene9

41. Pyridoxine kinase, EC 2.7.1.35
   ATP + Pyridoxine → ADP + H+ + Pyridoxine 5'-phosphate  (cytosol)

42. Pyridoxine 5'-phosphate oxidase (anaerboic
   NAD+ + Pyridoxine 5'-phosphate → H+ + NADH + Pyridoxal 5'-phosphate  (cytosol)

43. D-alanine transaminase
   D-Alanine + Pyridoxal 5'-phosphate → Pyridoxamine 5'-phosphate + Pyruvate  (cytosol)
   Genes: gene599

44. Alanine transaminase
   L-Alanine + Pyridoxal 5'-phosphate → Pyridoxamine 5'-phosphate + Pyruvate  (cytosol)
   Genes: gene599

45. Pyridoxal 5-phosphate phosphatase, EC 3.1.3.74
   H2O + Pyridoxal 5'-phosphate → Phosphate + Pyridoxal  (cytosol)
   Genes: gene596

46. Pyridoxal kinase, EC 2.7.1.35
   ATP + Pyridoxal → ADP + H+ + Pyridoxal 5'-phosphate  (cytosol)

47. Riboflavin kinase, EC 2.7.1.26
   ATP + Riboflavin C17H20N4O6 → ADP + FMN C17H19N4O9P + H+  (cytosol)
   Genes: gene1357

48. FMN adenylyltransferase, EC 2.7.7.2
   ATP + FMN C17H19N4O9P + H+ → FAD + Diphosphate  (cytosol)
   Genes: gene1357

49. Isochorismate synthase, EC 5.4.4.2
   Chorismate ⇌ Isochorismate  (cytosol)

50. O-succinylbenzoate-CoA synthase, EC 4.2.1.113
   2-Succinyl-6-hydroxy-2,4-cyclohexadiene-1-carboxylate → H2O + O-Succinylbenzoate  (cytosol)

Genes: gene599, gene503, gene1265, gene1243, gene792, gene1213, gene1357, gene1205, gene1001, gene1241, gene60, gene45, gene16, gene1291, gene216, gene985, gene289, gene9, gene596, gene790